Pathway: Cationic antimicrobial peptide (CAMP) resistance - Wolbachia endosymbiont of Drosophila melanogaster
KEGG pathway wol01503
Organism: Wolbachia endosymbiont of Drosophila melanogaster (Prokaryotes > Bacteria > Alphaproteobacteria > Wolbachia)
Derived from the reference map by orthology, which does not show that the pathway is active here.
Class: Human Diseases > Drug resistance: antimicrobial

[Genes]
  htrA (WD_0833): protease DO [K04771; EC 3.4.21.107]
  WD_0068: outer membrane protein TolC, putative [K12340]
